Purine synthesis in Shewanella sp. S7
Subsystem of Shewanella_sp_S7_bc7_testmultiplegenomes (TheMEMOLab/SalmonMicrobialGenomeAtlas_SMGA), a genome-scale metabolic model of Shewanella sp. S7. It holds 15 reactions and 13 genes.

- N6-(1,2-Dicarboxyethyl)-AMP <-> AMP + Fumarate in the cytosol. adenylsuccinate lyase (EC 4.3.2.2), encoded by Shewanella_sp._S7_bc7__testmultiplegenomes.RAST.CDS.573 or Shewanella_sp._S7_bc7__testmultiplegenomes.RAST.CDS.573.
- (S)-2-[5-Amino-1-(5-phospho-D-ribosyl)imidazole-4-carboxamido]succinate <-> 5-Amino-1-(5-Phospho-D-ribosyl)imidazole-4-carboxamide + Fumarate in the cytosol. adenylosuccinate lyase (EC 4.3.2.2), encoded by Shewanella_sp._S7_bc7__testmultiplegenomes.RAST.CDS.573.
- 10-Formyltetrahydrofolate + 5-Amino-1-(5-Phospho-D-ribosyl)imidazole-4-carboxamide <-> 5-Formamido-1-(5-phospho-D-ribosyl)imidazole-4-carboxamide + 5,6,7,8-Tetrahydrofolate in the cytosol. Phosphoribosylaminoimidazolecarboxamide Formyltransferase (EC 2.1.2.3), encoded by Shewanella_sp._S7_bc7__testmultiplegenomes.RAST.CDS.2031.
- Water + IMP <-> 5-Formamido-1-(5-phospho-D-ribosyl)imidazole-4-carboxamide in the cytosol. IMP Cyclohydrolase (EC 2.1.2.3, 3.5.4.10), encoded by Shewanella_sp._S7_bc7__testmultiplegenomes.RAST.CDS.2031.
- 5-Amino-4-imidazolecarboxyamide + 5-Phospho-alpha-D-ribose 1-diphosphate -> 5-Amino-1-(5-Phospho-D-ribosyl)imidazole-4-carboxamide + proton + Diphosphate in the cytosol. 1-(5-Phosphoribosyl)-5-amino-4-imidazolecarboxamide:pyrophosphate phosphoribosyltransferase, encoded by Shewanella_sp._S7_bc7__testmultiplegenomes.RAST.CDS.734.
- 5-amino-1-(5-phospho-D-ribosyl)imidazole-4-carboxylate <-> 5-phosphoribosyl-5-carboxyaminoimidazole in the cytosol. phosphoribosylaminoimidazole carboxylase (mutase rxn) (EC 5.4.99.18), encoded by Shewanella_sp._S7_bc7__testmultiplegenomes.RAST.CDS.3750.
- L-glutamine + Water + 5-Phospho-alpha-D-ribose 1-diphosphate -> L-glutamate + Diphosphate + 5-Phospho-beta-D-ribosylamine in the cytosol. Glutamine Phosphoribosyldiphosphate Amidotransferase (EC 2.4.2.14), encoded by Shewanella_sp._S7_bc7__testmultiplegenomes.RAST.CDS.891.
- ATP + Glycine + 5-Phospho-beta-D-ribosylamine -> ADP + N1-(5-Phospho-D-ribosyl)glycinamide + proton + hydrogenphosphate in the cytosol. phosphoribosylglycinamide synthetase, encoded by Shewanella_sp._S7_bc7__testmultiplegenomes.RAST.CDS.2032.
- 10-Formyltetrahydrofolate + N1-(5-Phospho-D-ribosyl)glycinamide -> N2-Formyl-N1-(5-phospho-D-ribosyl)glycinamide + proton + 5,6,7,8-Tetrahydrofolate in the cytosol. phosphoribosylglycinamide formyltransferase, irreversible, encoded by Shewanella_sp._S7_bc7__testmultiplegenomes.RAST.CDS.4376.
- ATP + N2-Formyl-N1-(5-phospho-D-ribosyl)glycinamide + L-glutamine + Water -> ADP + 2-(Formamido)-N1-(5-phospho-D-ribosyl)acetamidine + L-glutamate + proton + hydrogenphosphate in the cytosol. Phosphoribosylformylglycinamidine Synthase (EC 6.3.5.3), encoded by Shewanella_sp._S7_bc7__testmultiplegenomes.RAST.CDS.1121 and Shewanella_sp._S7_bc7__testmultiplegenomes.RAST.CDS.1121.
- ATP + 2-(Formamido)-N1-(5-phospho-D-ribosyl)acetamidine -> ADP + 5-amino-1-(5-phospho-D-ribosyl)imidazole + 2 proton + hydrogenphosphate in the cytosol. phosphoribosylaminoimidazole synthase (EC 6.3.3.1), encoded by Shewanella_sp._S7_bc7__testmultiplegenomes.RAST.CDS.4377.
- 5-amino-1-(5-phospho-D-ribosyl)imidazole + ATP + Bicarbonate -> 5-phosphoribosyl-5-carboxyaminoimidazole + ADP + proton + hydrogenphosphate in the cytosol. phosphoribosylaminoimidazole carboxylase (EC 6.3.4.18), encoded by Shewanella_sp._S7_bc7__testmultiplegenomes.RAST.CDS.3749.
- ATP + Formate + N1-(5-Phospho-D-ribosyl)glycinamide -> ADP + N2-Formyl-N1-(5-phospho-D-ribosyl)glycinamide + proton + hydrogenphosphate in the cytosol. GAR transformylase-T (EC 2.1.2, 2.1.2.-), encoded by Shewanella_sp._S7_bc7__testmultiplegenomes.RAST.CDS.3700.
- ATP + Inosine -> ADP + proton + IMP in the cytosol. Insosine Kinase (EC 2.7.1.73), encoded by Shewanella_sp._S7_bc7__testmultiplegenomes.RAST.CDS.700.
- 5-amino-1-(5-phospho-D-ribosyl)imidazole-4-carboxylate + L-aspartate + ATP -> (S)-2-[5-Amino-1-(5-phospho-D-ribosyl)imidazole-4-carboxamido]succinate + ADP + proton + hydrogenphosphate in the cytosol. phosphoribosylaminoimidazolesuccinocarboxamide synthase (EC 6.3.2.6), encoded by Shewanella_sp._S7_bc7__testmultiplegenomes.RAST.CDS.3158.

Genes: Shewanella_sp._S7_bc7__testmultiplegenomes.RAST.CDS.573, Shewanella_sp._S7_bc7__testmultiplegenomes.RAST.CDS.734, Shewanella_sp._S7_bc7__testmultiplegenomes.RAST.CDS.2031, Shewanella_sp._S7_bc7__testmultiplegenomes.RAST.CDS.3749, Shewanella_sp._S7_bc7__testmultiplegenomes.RAST.CDS.3750, Shewanella_sp._S7_bc7__testmultiplegenomes.RAST.CDS.4376, Shewanella_sp._S7_bc7__testmultiplegenomes.RAST.CDS.3700, Shewanella_sp._S7_bc7__testmultiplegenomes.RAST.CDS.891, Shewanella_sp._S7_bc7__testmultiplegenomes.RAST.CDS.700, Shewanella_sp._S7_bc7__testmultiplegenomes.RAST.CDS.2032, Shewanella_sp._S7_bc7__testmultiplegenomes.RAST.CDS.4377, Shewanella_sp._S7_bc7__testmultiplegenomes.RAST.CDS.3158, Shewanella_sp._S7_bc7__testmultiplegenomes.RAST.CDS.1121